Reactions with no subsystem in an organism or community that the file does not name (part 6 of 14)
Subsystem of gmx (ericamanga/SoybeanSeedModel), a genome-scale metabolic model of an organism or community that the file does not name. It holds 2619 reactions and 6079 genes.

952. cyanidin 3-O-beta;-glucoside-6"-O-malonyltransferase
   malonyl-CoA + cyanidin-3-O-beta;-D-glucoside → coenzyme A + cyanidin 3-O-(6"-O-malonyl)-beta;-glucoside  (cytosol)
   Genes: GLYMA.12G200000

953. RXN-3142
   4 H+ + NADPH + 4-coumaryl-CoA + 3 malonyl-CoA → NADP+ + 3 CO2 + 4 coenzyme A + H2O + isoliquiritigenin  (cytosol)
   Genes: GLYMA.14G005700 or GLYMA.15G189300 or GLYMA.02G182500 or GLYMA.20G031100 or GLYMA.18G285800 or GLYMA.02G307300 or G-3771 or G-3782

954. RXN-11083
   2 hydrogen peroxide + isoliquiritigenin → 2 H2O + phenoxy radical VI  (cytosol)

955. RXN-11085
   H2O + phenoxy radical VI → hydrogen peroxide + phenoxy radical VIII  (cytosol)
   Genes: GLYMA.06G145300 or GLYMA.09G022800 or GLYMA.09G022500 or GLYMA.15G128800 or GLYMA.15G129000 or GLYMA.12G129500 or GLYMA.09G022400 or GLYMA.09G023000 or GLYMA.15G128900 or GLYMA.04G220600 or GLYMA.09G022900 or GLYMA.15G128700 or GLYMA.15G129100 or GLYMA.09G022700

956. RXN-11087
   phenoxy radical VIII → H2O + hispidol  (cytosol)

957. RXN-3221
   isoliquiritigenin ⇌ (2S)-liquiritigenin  (cytosol)

958. 1.14.13.87-RXN
   NADPH + oxygen + (2S)-liquiritigenin → NADP+ + H2O + licodione  (cytosol)

959. 1.14.13.87-RXN
   NADH + oxygen + (2S)-liquiritigenin → NAD + H2O + licodione  (cytosol)

960. RXN-3283
   H+ + NADPH + oxygen + (2S)-liquiritigenin → NADP+ + H2O + 2,4',7-trihydroxyisoflavanone  (cytosol)
   Genes: GLYMA.13G173400 or GLYMA.13G173500 or GLYMA.07G202400 or GLYMA.07G202300 or G-3601

961. RXN-3284
   2,4',7-trihydroxyisoflavanone → H2O + daidzein  (cytosol)
   Genes: GLYMA.01G239600 or GLYMA.10G250200 or GLYMA.07G138600 or GLYMA.11G004200 or GLYMA.10G250300 or GLYMA.20G143400 or GLYMA.01G239500 or GLYMA.01G239400 or GLYMA.02G134100 or GLYMA.01G239300 or G-5704

962. RXN-3584
   UDP-alpha;-D-glucose + daidzein → H+ + UDP + daidzin  (cytosol)

963. RXN-3585
   malonyl-CoA + daidzin → coenzyme A + malonyldaidzin  (cytosol)

964. RXN-3588
   H2O + malonyldaidzin → H+ + malonate + daidzin  (cytosol)

965. RXN-3591
   H2O + daidzin → beta;-D-glucose + daidzein  (cytosol)

966. RXN-4501
   H+ + NADPH + oxygen + daidzein → NADP+ + H2O + 2'-hydroxydaidzein  (cytosol)

967. RXN-4502
   H+ + NADPH + 2'-hydroxydaidzein → NADP+ + 2'-hydroxydihydrodaidzein  (cytosol)

968. RXN-4504
   H+ + NADPH + 2'-hydroxydihydrodaidzein → NADP+ + (3R)-3-(2,4-dihydroxyphenyl)-3,4-dihydro-2H-1-benzopyran-4,7-diol  (cytosol)

969. RXN-13699
   (3R)-3-(2,4-dihydroxyphenyl)-3,4-dihydro-2H-1-benzopyran-4,7-diol → H2O + (6aR,11aR)-3,9-dihydroxypterocarpan  (cytosol)

970. RXN-4505
   H+ + NADPH + oxygen + (6aR,11aR)-3,9-dihydroxypterocarpan → NADP+ + H2O + (-)-glycinol  (cytosol)
   Genes: GLYMA.03G142000 or GLYMA.17G162300 or GLYMA.01G109000 or GLYMA.02G176200 or GLYMA.10G092600 or GLYMA.12G173900 or GLYMA.03G142100 or GLYMA.19G144700 or GLYMA.12G239100 or GLYMA.10G092500 or GLYMA.19G146800 or GLYMA.03G143700 or GLYMA.19G144600 or G-5681

971. RXN-4509
   CPD-4211_c + (-)-glycinol → diphosphate + (6alpha;S,11alpha;S)-4-dimethylallyl-3,6alpha;,9-trihydroxypterocarpan  (cytosol)
   Genes: GLYMA.08G274800 or GLYMA.01G134600 or GLYMA.11G210500 or GLYMA.20G245100 or GLYMA.10G070200 or GLYMA.11G210400 or GLYMA.11G210300 or GLYMA.03G033100 or GLYMA.10G295300 or GLYMA.10G070100 or GLYMA.10G070300 or GLYMA.20G245200 or GLYMA.01G134700

972. RXN-4511
   H+ + NADPH + oxygen + (6alpha;S,11alpha;S)-4-dimethylallyl-3,6alpha;,9-trihydroxypterocarpan → NADP+ + 2 H2O + glyceollin I  (cytosol)

973. RXN-4510
   CPD-4211_c + (-)-glycinol → diphosphate + (6alpha;S,11alpha;S)-2-dimethylallyl-3,6alpha;,9-trihydroxypterocarpan  (cytosol)
   Genes: GLYMA.08G274800 or GLYMA.01G134600 or GLYMA.11G210500 or GLYMA.20G245100 or GLYMA.10G070200 or GLYMA.11G210400 or GLYMA.11G210300 or GLYMA.03G033100 or GLYMA.10G295300 or GLYMA.10G070100 or GLYMA.10G070300 or GLYMA.20G245200 or GLYMA.01G134700

974. RXN-4512
   H+ + NADPH + oxygen + (6alpha;S,11alpha;S)-2-dimethylallyl-3,6alpha;,9-trihydroxypterocarpan → NADP+ + 2 H2O + glyceollin II  (cytosol)

975. RXN-4513
   H+ + NADPH + oxygen + (6alpha;S,11alpha;S)-2-dimethylallyl-3,6alpha;,9-trihydroxypterocarpan → NADP+ + 2 H2O + glyceollin III  (cytosol)

976. RXN-7654
   H+ + NADPH + oxygen + (2S)-liquiritigenin → NADP+ + H2O + 6,7,4'-trihydroxyflavanone  (cytosol)
   Genes: GLYMA.08G327300 or GLYMA.18G080200 or GLYMA.20G007200 or GLYMA.20G008200 or GLYMA.18G080600 or GLYMA.14G117200 or GLYMA.08G327100 or GLYMA.08G326900 or GLYMA.20G007100 or GLYMA.07G160700 or GLYMA.18G080300 or GLYMA.08G327200 or GLYMA.20G007300 or GLYMA.17G209100 or GLYMA.20G007000 or GLYMA.20G006900 or GLYMA.07G159800 or GLYMA.20G067000 or GLYMA.18G080400 or GLYMA.09G279100 or G-9167

977. RXN-7655
   H+ + NADPH + oxygen + 6,7,4'-trihydroxyflavanone → NADP+ + H2O + 2,6,7,4'-tetrahydroxyisoflavanone  (cytosol)

978. RXN-7656
   2,6,7,4'-tetrahydroxyisoflavanone → H2O + 6,7,4'-trihydroxyisoflavone  (cytosol)

979. 2,4,6-trihydroxybenzophenone synthase
   3 H+ + 3 malonyl-CoA + benzoyl-CoA → 3 CO2 + 4 coenzyme A + 2,4,6-trihydroxybenzophenone  (cytosol)
   Genes: GLYMA.06G118600

980. RXN-7482
   H+ + NADPH + oxygen + 2,4,6-trihydroxybenzophenone → NADP+ + H2O + 2,3',4,6-tetrahydroxybenzophenone  (cytosol)

981. RXN-7575
   H+ + 4-coumaryl-CoA + 2 malonyl-CoA → 2 CO2 + 3 coenzyme A + bis-noryangonin  (cytosol)
   Genes: GLYMA.12G023800 or GLYMA.11G097900 or GLYMA.01G073600

982. RXN-7577
   2 H+ + H2O + 4-coumaryl-CoA + 3 malonyl-CoA → 3 CO2 + 4 coenzyme A + p-coumaroyltriacetate  (cytosol)

983. RXN-7578
   p-coumaroyltriacetate → H2O + p-coumaroyltriacetic acid lactone  (cytosol)

984. RXN-8171
   malonyl-CoA + shisonin → coenzyme A + malonylshisonin  (cytosol)

985. RXN-87
   3 H+ + 4-coumaryl-CoA + 3 malonyl-CoA → 4 CO2 + 4 coenzyme A + trans-resveratrol  (cytosol)

986. noranthrone synthase
   5 H+ + 7 malonyl-CoA + a hexanoyl-[acyl-carrier-protein] → 7 CO2 + 7 coenzyme A + 2 H2O + a holo-[acyl-carrier protein] + norsolorinate anthrone  (cytosol)
   Genes: GLYMA.14G083400 or GLYMA.17G241700

987. 3-oxo-stearoyl-[acyl-carrier protein] synthase
   H+ + malonyl-CoA + a palmitoyl-[acp] → CO2 + coenzyme A + a 3-oxo-stearoyl-[acp]  (cytosol)

988. AMINOGLYCOSIDE-N6-ACETYLTRANSFERASE-RXN
   acetyl-CoA + kanamycin B → H+ + coenzyme A + N6'-acetylkanamycin-B  (cytosol)
   Genes: GLYMA.18G060200 or GLYMA.01G193000 or GLYMA.17G161700

989. RXN-11852
   acetyl-CoA + (3Z)-hex-3-en-ol → coenzyme A + (3Z)-hex-3-en-1-yl acetate  (cytosol)

990. RXN-12561
   acetyl-CoA + propanoyl-CoA → coenzyme A + beta;-ketovaleryl-CoA  (cytosol)

991. 3-oxohexanoyl-CoA thiolase
   acetyl-CoA + butanoyl-CoA → coenzyme A + 3-oxohexanoyl-CoA  (cytosol)

992. acetyl-CoA C-octanoyltransferase
   acetyl-CoA + octanoyl-CoA → coenzyme A + 3-oxodecanoyl-CoA  (cytosol)

993. decanoyl-CoA C-acyltransferase
   acetyl-CoA + decanoyl-CoA → coenzyme A + 3-oxododecanoyl-CoA  (cytosol)

994. hexanoyl-CoA C-acyltransferase
   acetyl-CoA + hexanoyl-CoA → coenzyme A + 3-oxooctanoyl-CoA  (cytosol)

995. RXN-3641
   acetyl-CoA + succinyl-CoA → coenzyme A + 3-oxoadipyl-CoA  (cytosol)
   Genes: GLYMA.13G365000

996. RXN-6762
   acetyl-CoA + benzyl alcohol → coenzyme A + benzyl acetate  (cytosol)

997. geraniol acetyl-CoA acetyltransferase
   acetyl-CoA + geraniol → coenzyme A + geranyl acetate  (cytosol)
   Genes: GLYMA.03G028700 or GLYMA.02G073800 or GLYMA.20G180700 or GLYMA.13G108000 or GLYMA.10G209900 or GLYMA.09G076400

998. RXN-9939
   spermine + acetyl-CoA → H+ + coenzyme A + N1-acetylspermine  (cytosol)

999. Polyamine oxidase
   oxygen + H2O + N1-acetylspermine → hydrogen peroxide + 3-aminopropanal + N1-acetylspermidine  (cytosol)
   Genes: GLYMA.02G018800 or GLYMA.10G090700 or GLYMA.09G227500 or GLYMA.15G276500

1000. non-specific polyamine oxidase
   oxygen + H2O + N1-acetylspermidine → hydrogen peroxide + putrescine + 3-acetamidopropanal  (cytosol)
   Genes: GLYMA.14G209400 or GLYMA.14G216900 or GLYMA.08G303800 or GLYMA.14G032300 or GLYMA.13G153100 or GLYMA.02G240000 or GLYMA.02G282000 or GLYMA.18G116300 or GLYMA.09G185800 or GLYMA.06G250100 or GLYMA.07G090100 or GLYMA.17G255500 or GLYMA.18G045100 or GLYMA.02G159100 or GLYMA.15G276500 or GLYMA.10G090700 or GLYMA.09G227500 or GLYMA.02G018800 or GLYMA.09G063000 or GLYMA.15G169600 or GLYMA.17G055000 or GLYMA.13G104100

1001. RXN_12332_c
   NAD + H2O + 3-aminopropanal → 2 H+ + NADH + beta;-alanine  (cytosol)
   Genes: GLYMA.06G186300 or GLYMA.05G033500

1002. RXN-12090
   oxygen + H2O + N1-acetylspermine → hydrogen peroxide + spermidine + 3-acetamidopropanal  (cytosol)
   Genes: GLYMA.14G209400 or GLYMA.14G216900 or GLYMA.08G303800 or GLYMA.14G032300 or GLYMA.13G153100 or GLYMA.02G240000 or GLYMA.02G282000 or GLYMA.18G116300 or GLYMA.09G185800 or GLYMA.06G250100 or GLYMA.07G090100 or GLYMA.17G255500 or GLYMA.18G045100 or GLYMA.02G159100 or GLYMA.15G276500 or GLYMA.10G090700 or GLYMA.09G227500 or GLYMA.02G018800 or GLYMA.09G063000 or GLYMA.15G169600 or GLYMA.17G055000 or GLYMA.13G104100

1003. RXN-11190
   spermidine + S-adenosyl 3-(methylthio)propylamine → H+ + S-methyl-5'-thioadenosine + thermospermine  (cytosol)
   Genes: GLYMA.18G140000 or GLYMA.10G248800 or GLYMA.15G174000 or GLYMA.20G145000

1004. RXN-11257
   spermidine + 3 4-coumaryl-CoA → 3 H+ + 3 coenzyme A + tricoumaroyl spermidine  (cytosol)
   Genes: GLYMA.04G040500 or GLYMA.17G061000 or GLYMA.04G058100 or GLYMA.04G039900 or GLYMA.06G041300 or GLYMA.04G040300 or GLYMA.17G061100 or GLYMA.04G040400 or GLYMA.16G039500

1005. RXN-11258
   spermidine + 3 caffeoyl-CoA → 3 H+ + 3 coenzyme A + tricaffeoyl spermidine  (cytosol)
   Genes: GLYMA.04G040500 or GLYMA.17G061000 or GLYMA.04G058100 or GLYMA.04G039900 or GLYMA.06G041300 or GLYMA.04G040300 or GLYMA.17G061100 or GLYMA.04G040400 or GLYMA.16G039500

1006. RXN-12089
   oxygen + H2O + spermidine → hydrogen peroxide + 3-aminopropanal + putrescine  (cytosol)
   Genes: GLYMA.14G209400 or GLYMA.14G216900 or GLYMA.08G303800 or GLYMA.14G032300 or GLYMA.13G153100 or GLYMA.02G240000 or GLYMA.02G282000 or GLYMA.18G116300 or GLYMA.09G185800 or GLYMA.06G250100 or GLYMA.07G090100 or GLYMA.17G255500 or GLYMA.18G045100 or GLYMA.02G159100 or GLYMA.15G276500 or GLYMA.10G090700 or GLYMA.09G227500 or GLYMA.02G018800 or GLYMA.09G063000 or GLYMA.15G169600 or GLYMA.17G055000 or GLYMA.13G104100

1007. RXN-13414
   NAD + spermidine → H+ + NADH + dehydrospermidine  (cytosol)
   Genes: GLYMA.07G127600

1008. SPERMACTRAN-RXN
   spermidine + acetyl-CoA → H+ + coenzyme A + N1-acetylspermidine  (cytosol)
   Genes: GLYMA.19G241600 or GLYMA.10G245300 or GLYMA.20G149300

1009. SPERMINE-SYNTHASE-RXN
   spermidine + S-adenosyl 3-(methylthio)propylamine → H+ + spermine + S-methyl-5'-thioadenosine  (cytosol)
   Genes: GLYMA.04G237300 or GLYMA.20G145000 or GLYMA.10G248800 or GLYMA.15G174000 or GLYMA.06G126700 or GLYMA.18G140000

1010. RXN-6421
   oxygen + H2O + spermine → hydrogen peroxide + propane-1,3-diamine + 1-(3-aminopropyl)-4-aminobutanal  (cytosol)

1011. RXN-6424
   1-(3-aminopropyl)-4-aminobutanal → H2O + 1-(3-aminopropyl)-pyrrolinium  (cytosol)

1012. RXN-6425
   1-(3-aminopropyl)-pyrrolinium → H+ + 1,5-diazabicyclononane  (cytosol)

1013. RXN_9015_c
   oxygen + H2O + spermine → hydrogen peroxide + spermidine + 3-aminopropanal  (cytosol)
   Genes: GLYMA.14G209400 or GLYMA.14G216900 or GLYMA.02G240000 or GLYMA.09G227500 or GLYMA.13G153100 or GLYMA.09G185800 or GLYMA.06G250100 or GLYMA.10G090700 or GLYMA.17G255500 or GLYMA.07G090100 or GLYMA.02G018800 or GLYMA.18G045100 or GLYMA.02G159100 or GLYMA.15G276500 or GLYMA.09G063000 or GLYMA.17G055000 or GLYMA.08G303800 or GLYMA.02G282000 or GLYMA.15G169600 or GLYMA.14G032300 or GLYMA.13G104100 or GLYMA.18G116300

1014. SERINE-O-ACETTRAN-RXN
   acetyl-CoA + L-Serine → coenzyme A + O-acetyl-L-serine  (cytosol)
   Genes: GLYMA.02G299100 or GLYMA.02G042000 or GLYMA.16G027700 or GLYMA.16G118800 or GLYMA.17G208800 or GLYMA.11G084100 or GLYMA.18G188200 or GLYMA.07G058800 or GLYMA.01G160000 or GLYMA.18G080000 or GLYMA.14G014700 or GLYMA.08G327400

1015. RXN-12726
   O-acetyl-L-serine + hydrogen selenide → H+ + Acetate + L-selenocysteine  (cytosol)

1016. RXN-12728
   L-selenocysteine + O-phospho-L-homoserine → phosphate + L-selenocystathionine  (cytosol)
   Genes: GLYMA.05G113800 or GLYMA.09G235400 or GLYMA.18G261600

1017. RXN-12729
   H2O + L-selenocystathionine → pyruvate + ammonium + seleno-L-homocysteine  (cytosol)

1018. RXN-12730
   N5-methyl--tetrahydropteroyl tri-L-glutamate + seleno-L-homocysteine → tetrahydropteroyl tri-L-glutamate + seleno-L-methionine  (cytosol)

1019. RXN-15137
   L-selenocystathionine → H+ + seleno-L-homocysteine + 2-aminoprop-2-enoate  (cytosol)

1020. (S)-3-hydroxybutanoyl-CoA dehydrogenase
   (S)-3-hydroxybutanoyl-CoA → H2O + crotonyl-CoA  (cytosol)
   Genes: GLYMA.17G034100 or GLYMA.07G239200 or GLYMA.01G088700

1021. RXN-8152
   oxygen + 2-oxoglutarate + codeine → CO2 + succinate + formaldehyde + morphine  (cytosol)
   Genes: GLYMA.07G209000 or GLYMA.05G137600 or GLYMA.01G061200 or GLYMA.12G235200 or GLYMA.05G096200 or GLYMA.13G264000 or GLYMA.05G094600 or GLYMA.13G366900 or GLYMA.17G025000 or GLYMA.19G073100 or GLYMA.15G240600 or GLYMA.05G137800 or GLYMA.18G184800 or GLYMA.12G235100 or GLYMA.18G184900 or GLYMA.08G149800 or GLYMA.01G056100 or GLYMA.17G108400 or GLYMA.06G008400 or GLYMA.04G008600 or GLYMA.07G176600 or GLYMA.02G124700 or GLYMA.13G222100 or GLYMA.20G011000 or GLYMA.15G090100

1022. RXN-947
   oxygen + 2-oxoglutarate + gibberellin A12 → CO2 + succinate + gibberellin A110  (cytosol)
   Genes: GLYMA.05G081600 or GLYMA.12G029800 or GLYMA.20G141200 or GLYMA.17G145200 or GLYMA.18G061300 or GLYMA.13G288000 or GLYMA.12G213700 or GLYMA.11G104800 or GLYMA.17G178300 or GLYMA.11G003200 or GLYMA.11G035500 or GLYMA.18G215200 or GLYMA.06G193100 or GLYMA.05G063300 or GLYMA.13G287600 or GLYMA.12G214000 or GLYMA.11G172500

1023. 2,4-dichlorophenoxyacetate alpha;-ketoglutarate dioxygenase
   oxygen + 2-oxoglutarate + 2,4-dichlorophenoxyacetate → CO2 + succinate + Glyoxalate + 2,4-dichlorophenol  (cytosol)
   Genes: GLYMA.02G101400

1024. RXN-9864
   oxygen + 2-oxoglutarate + 4-chloro-2-methylphenoxyacetate → CO2 + succinate + Glyoxalate + 2-methyl-4-chlorophenol  (cytosol)
   Genes: GLYMA.02G101400

1025. RXN-991
   oxygen + 2-oxoglutarate + gibberellin A53 → CO2 + succinate + gibberellin A97  (cytosol)
   Genes: GLYMA.05G081600 or GLYMA.12G029800 or GLYMA.15G093900 or GLYMA.20G141200 or GLYMA.17G145200 or GLYMA.18G061300 or GLYMA.13G288000 or GLYMA.12G213700 or GLYMA.11G104800 or GLYMA.17G178300 or GLYMA.11G003200 or GLYMA.11G035500 or GLYMA.18G215200 or GLYMA.06G193100 or GLYMA.05G063300 or GLYMA.13G287600 or GLYMA.12G214000 or GLYMA.11G172500

1026. RXN0-984
   oxygen + 2-oxoglutarate + N1-methyladenine → CO2 + succinate + formaldehyde + adenine  (cytosol)
   Genes: GLYMA.19G263000 or GLYMA.20G056000 or GLYMA.01G129600

1027. RXN0-985
   oxygen + 2-oxoglutarate + N3-methylcytosine → H+ + CO2 + succinate + formaldehyde + cytosine  (cytosol)
   Genes: GLYMA.19G263000 or GLYMA.20G056000 or GLYMA.01G129600

1028. CYTDEAM-RXN
   H+ + H2O + cytosine → uracil + ammonium  (cytosol)

1029. 1.3.1.2-RXN
   H+ + NADPH + uracil → NADP+ + 5,6-dihydrouracil  (cytosol)
   Genes: GLYMA.09G172700 or GLYMA.07G105400

1030. DIHYDROPYRIMIDINASE-RXN
   H2O + 5,6-dihydrouracil → H+ + 3-ureidopropionate  (cytosol)
   Genes: GLYMA.08G177500 or GLYMA.15G055500 or GLYMA.02G278600 or GLYMA.14G036000

1031. BETA-UREIDOPROPIONASE-RXN
   2 H+ + H2O + 3-ureidopropionate → CO2 + beta;-alanine + ammonium  (cytosol)
   Genes: GLYMA.07G182100

1032. URACIL-PRIBOSYLTRANS-RXN
   uracil + 5-phospho-alpha;-D-ribose 1-diphosphate → diphosphate + UMP  (cytosol)
   Genes: GLYMA.17G214000 or GLYMA.19G051200 or GLYMA.02G302900 or GLYMA.18G073400 or GLYMA.16G058200 or GLYMA.08G333400 or GLYMA.14G011000 or GLYMA.19G089100 or GLYMA.17G129000 or GLYMA.12G160200 or GLYMA.07G168300 or GLYMA.05G047200 or GLYMA.12G141800 or GLYMA.03G069600 or GLYMA.01G099700

1033. RXN-14025
   H2O + UMP → phosphate + uridine  (cytosol)

1034. URIDINE-NUCLEOSIDASE-RXN
   H2O + uridine → uracil + D-ribofuranose  (cytosol)
   Genes: GLYMA.03G193800 or GLYMA.19G193700 or GLYMA.04G126900

1035. URIDINEKIN-RXN
   ATP + uridine → H+ + ADP + UMP  (cytosol)
   Genes: GLYMA.17G214000 or GLYMA.19G051200 or GLYMA.02G302900 or GLYMA.18G073400 or GLYMA.16G058200 or GLYMA.08G333400 or GLYMA.14G011000 or GLYMA.19G089100 or GLYMA.17G129000 or GLYMA.01G070300 or GLYMA.20G017000 or GLYMA.17G083300 or GLYMA.02G127400 or GLYMA.07G218600 or GLYMA.05G016700 or GLYMA.12G160200 or GLYMA.19G161200 or GLYMA.07G168300 or GLYMA.05G047200 or GLYMA.12G141800 or GLYMA.03G158800

1036. RXN_12002_c
   ATP + UMP → UDP + ADP  (cytosol)
   Genes: GLYMA.09G232300 or GLYMA.12G004200 or GLYMA.05G095600 or GLYMA.15G239100 or GLYMA.05G189900 or GLYMA.10G201400 or GLYMA.08G147500 or GLYMA.10G065100 or GLYMA.20G189000 or GLYMA.03G102700 or GLYMA.07G121000 or GLYMA.13G149900

1037. GTP:uridine 5'-phosphotransferase
   GTP + uridine → H+ + GDP + UMP  (cytosol)
   Genes: GLYMA.17G214000 or GLYMA.19G051200 or GLYMA.02G302900 or GLYMA.18G073400 or GLYMA.16G058200 or GLYMA.08G333400 or GLYMA.14G011000 or GLYMA.19G089100 or GLYMA.17G129000 or GLYMA.12G160200 or GLYMA.07G168300 or GLYMA.05G047200 or GLYMA.12G141800

1038. URPHOS-RXN
   phosphate + uridine → uracil + alpha;-D-ribose-1-phosphate  (cytosol)

1039. RXN0-986
   oxygen + 2-oxoglutarate + 1-ethyladenine → CO2 + succinate + Acetaldehyde + adenine  (cytosol)
   Genes: GLYMA.19G263000 or GLYMA.20G056000 or GLYMA.01G129600

1040. RXN1F-101
   oxygen + 2-oxoglutarate + gibberellin A19 → H+ + CO2 + succinate + gibberellin A17  (cytosol)

1041. RXN1F-162
   oxygen + 2-oxoglutarate + gibberellin A12 → CO2 + succinate + gibberellin A15 (open lactone form)  (cytosol)
   Genes: GLYMA.07G209100 or GLYMA.02G136200 or GLYMA.02G136100 or GLYMA.04G070500 or GLYMA.20G153400 or GLYMA.02G135900 or GLYMA.16G200800 or GLYMA.09G149200 or GLYMA.10G241100 or GLYMA.07G081700 or GLYMA.03G019800

1042. RXN1F-163
   oxygen + 2-oxoglutarate + gibberellin A15 (open lactone form) → CO2 + succinate + H2O + gibberellin A24  (cytosol)
   Genes: GLYMA.07G209100 or GLYMA.02G136200 or GLYMA.02G136100 or GLYMA.04G070500 or GLYMA.20G153400 or GLYMA.02G135900 or GLYMA.16G200800 or GLYMA.09G149200 or GLYMA.10G241100 or GLYMA.07G081700 or GLYMA.03G019800

1043. RXN1F-99
   oxygen + 2-oxoglutarate + gibberellin A24 → H+ + CO2 + succinate + gibberellin A25  (cytosol)
   Genes: GLYMA.07G209100 or GLYMA.02G136200 or GLYMA.02G136100 or GLYMA.04G070500

1044. RXN1F-165
   oxygen + 2-oxoglutarate + gibberellin A9 → CO2 + succinate + gibberellin A4  (cytosol)

1045. RXN-11385
   H+ + NADPH + oxygen + gibberellin A4 → NADP+ + H2O + 16alpha;,17-epoxy gibberellin A4  (cytosol)
   Genes: GLYMA.18G218600 or GLYMA.11G201300 or GLYMA.03G106600 or GLYMA.18G218400

1046. RXN-11385
   H+ + NADH + oxygen + gibberellin A4 → NAD + H2O + 16alpha;,17-epoxy gibberellin A4  (cytosol)
   Genes: GLYMA.18G218600 or GLYMA.11G201300 or GLYMA.03G106600 or GLYMA.18G218400

1047. RXN1F-167
   oxygen + 2-oxoglutarate + gibberellin A53 → CO2 + succinate + gibberellin44 (open lactone form)  (cytosol)
   Genes: GLYMA.20G153400 or GLYMA.02G135900 or GLYMA.16G200800 or GLYMA.09G149200 or GLYMA.10G241100 or GLYMA.07G209100 or GLYMA.02G136200 or GLYMA.02G136100 or GLYMA.04G070500 or GLYMA.07G081700 or GLYMA.03G019800

1048. RXN1F-168
   oxygen + 2-oxoglutarate + gibberellin44 (open lactone form) → CO2 + succinate + H2O + gibberellin A19  (cytosol)
   Genes: GLYMA.20G153400 or GLYMA.02G135900 or GLYMA.16G200800 or GLYMA.09G149200 or GLYMA.10G241100 or GLYMA.07G209100 or GLYMA.02G136200 or GLYMA.02G136100 or GLYMA.04G070500 or GLYMA.07G081700 or GLYMA.03G019800

1049. RXN1F-170
   oxygen + 2-oxoglutarate + gibberellin A20 → CO2 + succinate + gibberellin A1  (cytosol)
   Genes: GLYMA.11G089300 or GLYMA.13G048500 or GLYMA.13G048100 or GLYMA.14G128400 or GLYMA.13G048200 or GLYMA.17G205300 or GLYMA.04G071000 or GLYMA.06G072600 or GLYMA.01G155400 or GLYMA.07G033800 or GLYMA.15G012100 or GLYMA.13G361700 or GLYMA.08G208300 or GLYMA.09G259800 or GLYMA.08G201400 or GLYMA.09G259600 or GLYMA.03G009600

1050. RXN1F-93
   oxygen + 2-oxoglutarate + (+)-dihydrokaempferol → H+ + CO2 + succinate + H2O + kaempferol  (cytosol)
   Genes: GLYMA.07G179800 or GLYMA.07G150900 or GLYMA.18G201900

1051. kaempferol 3'-monooxygenase
   H+ + NADPH + oxygen + kaempferol → NADP+ + H2O + quercetin  (cytosol)
   Genes: GLYMA.17G077600 or GLYMA.01G061100

1052. RXN1F-461
   UDP-alpha;-D-glucose + kaempferol → H+ + UDP + kaempferol-3-glucoside  (cytosol)

1053. RXN-8289
   UDP-alpha;-D-glucose + kaempferol-3-glucoside → H+ + UDP + kaempferol 3-O-beta;-D-glucosyl-(1->2)-glucoside  (cytosol)

1054. phenylpyruvate aminotransferase
   2-oxo-3-phenylpropanoate + L-Tyrosine ⇌ 4-hydroxyphenylpyruvate + L-Phenylalanine  (cytosol)
   Genes: GLYMA.06G235900 or GLYMA.12G161500 or GLYMA.06G235500

1055. 5.1.1.11-RXN
   H2O + L-Phenylalanine + ATP → H+ + diphosphate + AMP + D-phenylalanine  (cytosol)
   Genes: GLYMA.03G021000

1056. PHENYLALANINE--TRNA-LIGASE-RXN
   H+ + L-Phenylalanine + ATP + PHE-tRNAs_c → diphosphate + AMP + L-phenylalanyl-tRNAphe  (cytosol)
   Genes: GLYMA.18G291800 or GLYMA.17G083700 or GLYMA.05G172900 or GLYMA.05G016400 or GLYMA.11G117800 or GLYMA.12G043200 or GLYMA.14G092200 or GLYMA.02G091300 or GLYMA.17G231300

1057. pPHE_biomass
   L-phenylalanyl-tRNAphe + Protein-polymerisation-cost_c + Protein-processing-cost_c + Protein-tranlocation-cost_c → PHE-tRNAs_c  (cytosol)

1058. PHENYLALANINE-AMMONIA-LYASE-RXN
   L-Phenylalanine → ammonium + trans-cinnamate  (cytosol)
   Genes: GLYMA.03G181600 or GLYMA.03G181700 or GLYMA.10G209800 or GLYMA.13G145000 or GLYMA.20G180800 or GLYMA.19G182300 or GLYMA.10G058200 or GLYMA.02G309300

1059. CINNAMATE-GLUCOSYLTRANSFERASE-RXN
   UDP-alpha;-D-glucose + trans-cinnamate → UDP + trans-cinnamoyl-beta;-D-glucoside  (cytosol)
   Genes: GLYMA.07G254900 or GLYMA.02G105100 or GLYMA.02G104900 or GLYMA.02G104700 or GLYMA.02G105300 or GLYMA.11G000500 or GLYMA.02G104800 or GLYMA.02G104300 or GLYMA.02G104500 or GLYMA.07G215500 or GLYMA.17G166500 or GLYMA.02G104400 or GLYMA.10G262700

1060. RXN-2001
   coenzyme A + ATP + trans-cinnamate → diphosphate + AMP + (E)-cinnamoyl-CoA  (cytosol)
   Genes: GLYMA.18G044900 or GLYMA.02G239400 or GLYMA.14G209600 or GLYMA.02G240100 or GLYMA.02G239300 or GLYMA.01G232100 or GLYMA.02G042200 or GLYMA.13G152900 or GLYMA.14G208200 or GLYMA.02G239500 or GLYMA.14G208300 or GLYMA.11G083800 or GLYMA.01G232200 or GLYMA.11G014900

1061. RXN-6721
   S-adenosyl-L-methionine + trans-cinnamate → S-adenosyl-L-homocysteine + methylcinnamate  (cytosol)

1062. TRANS-CINNAMATE-2-MONOOXYGENASE-RXN
   H+ + NADPH + oxygen + trans-cinnamate → NADP+ + H2O + 2-coumarate  (cytosol)

1063. 2.4.1.114-RXN
   UDP-alpha;-D-glucose + 2-coumarate → H+ + UDP + trans-beta;-D-glucosyl-2-hydroxycinnamate  (cytosol)
   Genes: GLYMA.07G254900 or GLYMA.02G105100 or GLYMA.02G104900 or GLYMA.02G104700 or GLYMA.02G105300 or GLYMA.11G000500 or GLYMA.02G104800

1064. RXN-8035
   trans-beta;-D-glucosyl-2-hydroxycinnamate → cis-coumarinic acid-beta;-D-glucoside  (cytosol)

1065. RXN-8036
   H2O + cis-coumarinic acid-beta;-D-glucoside → beta;-D-glucose + coumarinate  (cytosol)
   Genes: GLYMA.12G222800 or GLYMA.07G258600 or GLYMA.07G258700 or GLYMA.12G222900

1066. RXN-8037
   H+ + coumarinate → H2O + coumarin  (cytosol)

1067. TRANS-CINNAMATE-4-MONOOXYGENASE-RXN
   H+ + NADPH + oxygen + trans-cinnamate → NADP+ + H2O + 4-coumarate  (cytosol)
   Genes: GLYMA.20G114200 or GLYMA.10G275600 or GLYMA.14G205200 or GLYMA.02G236500

1068. 2.4.1.126-RXN
   UDP-alpha;-D-glucose + 4-coumarate → H+ + UDP + 4-O-beta;-D-glucosyl-4-hydroxycinnamate  (cytosol)
   Genes: GLYMA.07G254900 or GLYMA.02G105100 or GLYMA.02G104900 or GLYMA.02G104700 or GLYMA.02G105300 or GLYMA.11G000500 or GLYMA.02G104800

1069. 4-COUMARATE--COA-LIGASE-RXN
   coenzyme A + 4-coumarate + ATP → 4-coumaryl-CoA + diphosphate + AMP  (cytosol)
   Genes: GLYMA.17G064500 or GLYMA.01G232400 or GLYMA.13G372000 or GLYMA.17G064400 or GLYMA.11G010500 or GLYMA.17G064600 or GLYMA.11G091600 or GLYMA.15G001700 or GLYMA.13G323000 or GLYMA.13G095600 or GLYMA.07G112700 or GLYMA.18G044900 or GLYMA.02G239400 or GLYMA.14G209600 or GLYMA.02G240100 or GLYMA.02G239300 or GLYMA.01G232100 or GLYMA.02G042200 or GLYMA.13G152900 or GLYMA.14G208200 or GLYMA.02G239500 or GLYMA.14G208300 or GLYMA.11G083800 or GLYMA.01G232200 or GLYMA.11G014900 or GLYMA.18G136100

1070. 2.3.1.133-RXN
   4-coumaryl-CoA + shikimate → coenzyme A + 4-coumaroylshikimate  (cytosol)
   Genes: GLYMA.03G078200 or GLYMA.04G040200 or GLYMA.08G003700 or GLYMA.16G180500 or GLYMA.09G134600 or GLYMA.04G040000 or GLYMA.07G021600 or GLYMA.13G371000 or GLYMA.17G171300 or GLYMA.08G220200 or GLYMA.05G092400 or GLYMA.15G002600 or GLYMA.17G152600 or GLYMA.18G029900 or GLYMA.08G003800 or GLYMA.06G041400 or GLYMA.15G241300 or GLYMA.10G061300 or GLYMA.02G067200 or GLYMA.10G060700 or GLYMA.11G166800 or GLYMA.18G103400 or GLYMA.08G311600 or GLYMA.16G039600 or GLYMA.18G103500 or GLYMA.18G059500 or GLYMA.08G311900 or GLYMA.18G104000 or GLYMA.13G072000 or GLYMA.11G166600 or GLYMA.18G113100 or GLYMA.16G148300 or GLYMA.01G112900 or GLYMA.18G103600 or GLYMA.08G312000 or GLYMA.08G311500 or GLYMA.08G311800 or GLYMA.18G104100 or GLYMA.20G045800 or GLYMA.14G061800 or GLYMA.18G059400 or GLYMA.02G254600

1071. RXN-2581
   H+ + NADPH + oxygen + 4-coumaroylshikimate → NADP+ + H2O + caffeoylshikimate  (cytosol)

1072. RXN-2621
   coenzyme A + caffeoylshikimate → shikimate + caffeoyl-CoA  (cytosol)
   Genes: GLYMA.19G244100 or GLYMA.06G118800 or GLYMA.11G227600 or GLYMA.03G246600 or GLYMA.06G097300

1073. RXN-10825
   (S)-malate + caffeoyl-CoA → coenzyme A + phaselate  (cytosol)
   Genes: GLYMA.18G059400 or GLYMA.08G311500 or GLYMA.08G312000 or GLYMA.18G113100 or GLYMA.18G104000 or GLYMA.08G311900 or GLYMA.16G039600 or GLYMA.18G103400 or GLYMA.02G067200 or GLYMA.16G148300 or GLYMA.18G059500 or GLYMA.15G241300 or GLYMA.11G166800 or GLYMA.20G045800 or GLYMA.18G104100 or GLYMA.08G311800 or GLYMA.13G072000 or GLYMA.18G103500 or GLYMA.08G311600 or GLYMA.10G060700 or GLYMA.18G103600 or GLYMA.10G061300 or GLYMA.11G166600

1074. RXN-8232
   caffeoyl-CoA + delphinidin 3,3',5-tri-O-beta;-D-glucoside → coenzyme A + delphinidin 3-O-glucosyl-5-O-(caffeoylglucoside-3'-O-glucoside)  (cytosol)
   Genes: GLYMA.19G039600 or GLYMA.19G069500

1075. RXN-8235
   caffeoyl-CoA + delphinidin 3-O-glucosyl-5-O-(caffeoylglucoside-3'-O-glucoside) → coenzyme A + gentiodelphin  (cytosol)
   Genes: GLYMA.19G039600 or GLYMA.19G069500

1076. RXN-8233
   caffeoyl-CoA + delphinidin 3,5-di-O-beta;-D-glucoside → coenzyme A + delphinidin 3-O-glucosyl-5-O-caffeoylglucoside  (cytosol)
   Genes: GLYMA.19G039600 or GLYMA.19G069500

1077. RXN-8234
   UDP-alpha;-D-glucose + delphinidin 3-O-glucosyl-5-O-caffeoylglucoside → H+ + UDP + delphinidin 3-O-glucosyl-5-O-(caffeoylglucoside-3'-O-glucoside)  (cytosol)

1078. RXN-1101
   H+ + NADPH + 4-coumaryl-CoA → NADP+ + coenzyme A + coumaraldehyde  (cytosol)

1079. RXN-1102
   H+ + NADPH + coumaraldehyde → NADP+ + COUMARYL-ALCOHOL_c  (cytosol)

1080. cyanidin 3-O-glucoside-p-coumaroyltransferase
   H+ + 4-coumaryl-CoA + cyanidin-3-O-beta;-D-glucoside → coenzyme A + cyanidin 3-O-p-coumaroylglucoside  (cytosol)
   Genes: GLYMA.08G249500 or GLYMA.19G039300 or GLYMA.13G302500 or GLYMA.13G302700 or GLYMA.14G034100 or GLYMA.18G271600 or GLYMA.12G199700 or GLYMA.13G302300 or GLYMA.12G199900 or GLYMA.19G039700 or GLYMA.12G199800

1081. cyanidin 3-O-p-coumaroylglucoside 2-O"-xylosyltransferase
   UDP-alpha;-D-xylose + cyanidin 3-O-p-coumaroylglucoside → H+ + UDP + cyanidin 3-O-[2"-O-xylosyl) 6"-O-(p-coumaroyl) glucoside  (cytosol)
   Genes: GLYMA.06G235000

1082. cyanidin 3-O-[2"-O-(xylosyl)-6"-O-(p-coumaroyl) glucoside] 5-O-glucosyltransferase
   UDP-alpha;-D-glucose + cyanidin 3-O-[2"-O-xylosyl) 6"-O-(p-coumaroyl) glucoside → H+ + UDP + cyanidin 3-O-[2"-O-(xylosyl)-6"-O-(p-coumaroyl) glucoside] 5-O-glucoside  (cytosol)

1083. cyanidin 3-O-glucoside-(2"-O-xyloside) 6"-O-acyltransferase
   4-coumaryl-CoA + cyanidin 3-O-[2"-O-(xylosyl) glucoside → coenzyme A + cyanidin 3-O-[2"-O-xylosyl) 6"-O-(p-coumaroyl) glucoside  (cytosol)
   Genes: GLYMA.08G249500 or GLYMA.19G039300 or GLYMA.13G302500 or GLYMA.13G302700 or GLYMA.14G034100 or GLYMA.18G271600 or GLYMA.12G199700 or GLYMA.13G302300 or GLYMA.12G199900 or GLYMA.19G039700 or GLYMA.12G199800

1084. RXN-2601
   4-coumaryl-CoA + L-quinate → coenzyme A + trans-5-O-(4-coumaroyl)-D-quinate  (cytosol)
   Genes: GLYMA.04G040000 or GLYMA.18G029900 or GLYMA.14G061800 or GLYMA.02G254600 or GLYMA.02G214900

1085. 1.14.13.36-RXN
   H+ + NADPH + oxygen + trans-5-O-(4-coumaroyl)-D-quinate → NADP+ + H2O + trans-5-O-caffeoyl-D-quinate  (cytosol)
   Genes: GLYMA.20G172500

1086. RXN-2622
   coenzyme A + trans-5-O-caffeoyl-D-quinate → L-quinate + caffeoyl-CoA  (cytosol)
   Genes: GLYMA.04G040000 or GLYMA.18G029900 or GLYMA.14G061800 or GLYMA.08G110000 or GLYMA.05G152500 or GLYMA.02G254600

1087. RXN-7626
   (R)-3-(4-hydroxyphenyl)lactate + 4-coumaryl-CoA → coenzyme A + 4-coumaroyl-4'-hydroxyphenyllactate  (cytosol)

1088. RXN-7628
   H+ + NADPH + oxygen + 4-coumaroyl-4'-hydroxyphenyllactate → NADP+ + H2O + caffeoyl-4'-hydroxyphenyllactate  (cytosol)

1089. RXN-7629
   H+ + NADPH + oxygen + caffeoyl-4'-hydroxyphenyllactate → NADP+ + H2O + rosmarinate  (cytosol)

1090. RXN-7630
   H+ + NADPH + oxygen + 4-coumaroyl-4'-hydroxyphenyllactate → NADP+ + H2O + 4-coumaroyl-3',4'-dihydroxyphenyllactate  (cytosol)

1091. RXN-7631
   H+ + NADPH + oxygen + 4-coumaroyl-3',4'-dihydroxyphenyllactate → NADP+ + H2O + rosmarinate  (cytosol)

1092. RXN-8170
   4-coumaryl-CoA + cyanidin 3,5-di-O-beta;-D-glucoside → coenzyme A + shisonin  (cytosol)
   Genes: GLYMA.06G041200

1093. RXN-8204
   4-coumaryl-CoA + cyanidin-3-O-beta;-D-glucoside → coenzyme A + cyanidin 3-(p-coumaroyl)-glucoside  (cytosol)
   Genes: GLYMA.06G041200

1094. RXN-8205
   UDP-alpha;-D-glucose + cyanidin 3-(p-coumaroyl)-glucoside → H+ + UDP + shisonin  (cytosol)

1095. RXN3O-1120
   NAD + coenzyme A + H2O + 4-coumaryl-CoA → H+ + NADH + acetyl-CoA + 4-hydroxybenzoyl-CoA  (cytosol)

1096. 3.1.2.23-RXN
   H2O + 4-hydroxybenzoyl-CoA → H+ + coenzyme A + 4-hydroxybenzoate  (cytosol)

1097. 2.4.1.194-RXN
   UDP-alpha;-D-glucose + 4-hydroxybenzoate → H+ + UDP + 4-(beta;-D-glucosyloxy)benzoate  (cytosol)
   Genes: GLYMA.07G254900 or GLYMA.02G105100 or GLYMA.02G104900 or GLYMA.02G104700 or GLYMA.02G105300 or GLYMA.11G000500 or GLYMA.02G104800

1098. 4-hydroxybenzoate nonaprenyltransferase
   4-hydroxybenzoate + all-trans-nonaprenyl diphosphate → diphosphate + 3-nonaprenyl-4-hydroxybenzoate  (cytosol)
   Genes: GLYMA.09G272700 or GLYMA.18G216400

1099. 4OHBENZOATE-OCTAPRENYLTRANSFER-RXN
   4-hydroxybenzoate + all-trans-octaprenyl diphosphate → diphosphate + 3-octaprenyl-4-hydroxybenzoate  (cytosol)

1100. RXN-9003
   4-hydroxybenzoate + all-trans-hexaprenyl diphosphate → diphosphate + 3-hexaprenyl-4-hydroxybenzoate  (cytosol)

1101. RXN-9222
   4-hydroxybenzoate + all-trans-heptaprenyl diphosphate → diphosphate + 3-heptaprenyl-4-hydroxybenzoate  (cytosol)

1102. 4-hydroxybenzoate decaprenyltransferase
   4-hydroxybenzoate + all-trans-decaprenyl diphosphate → diphosphate + 3-decaprenyl-4-hydroxybenzoate  (cytosol)

1103. RXN-1103
   H+ + NADPH + oxygen + 4-coumarate → NADP+ + H2O + trans-caffeate  (cytosol)

1104. RXN-1126
   coenzyme A + ATP + trans-caffeate → diphosphate + AMP + caffeoyl-CoA  (cytosol)

1105. RXN-8336
   trans-caffeate → cis-caffeate  (cytosol)

1106. RXN_7622_NADP_c
   H+ + NADPH + 4-hydroxyphenylpyruvate → NADP+ + (R)-3-(4-hydroxyphenyl)lactate  (cytosol)
   Genes: GLYMA.15G016100 or GLYMA.07G019900

1107. 3.1.3.74-RXN
   H2O + pyridoxal 5'-phosphate → phosphate + pyridoxal  (cytosol)
   Genes: GLYMA.02G138700 or GLYMA.15G036600 or GLYMA.10G139400 or GLYMA.04G110000 or GLYMA.10G248900 or GLYMA.03G065900 or GLYMA.07G133500 or GLYMA.01G098700 or GLYMA.20G144800 or GLYMA.07G206300 or GLYMA.03G083200 or GLYMA.U037200 or GLYMA.12G061300 or GLYMA.17G192300 or GLYMA.13G337900 or GLYMA.03G225500 or GLYMA.11G137800 or GLYMA.19G222500 or GLYMA.18G182800

1108. PYRIDOXINE-4-DEHYDROGENASE-RXN
   NADP+ + pyridoxine ⇌ H+ + NADPH + pyridoxal  (cytosol)
   Genes: GLYMA.18G115500 or GLYMA.08G304000 or GLYMA.06G133700

1109. PYRIDOXKIN-RXN
   ATP + pyridoxal → H+ + ADP + pyridoxal 5'-phosphate  (cytosol)
   Genes: GLYMA.11G218700 or GLYMA.18G038600

1110. pyridoxal 5prime;-phosphate synthase (glutamine hydrolyzing)
   D-glyceraldehyde 3-phosphate + ammonium + D-ribose 5-phosphate → H+ + 4 H2O + phosphate + pyridoxal 5'-phosphate  (cytosol)
   Genes: GLYMA.01G116100 or GLYMA.01G112800 or GLYMA.13G225000 or GLYMA.15G087200 or GLYMA.03G060100

1111. F16BDEPHOS-RXN
   H2O + fructose 1,6-bisphosphate → phosphate + beta;-D-fructofuranose 6-phosphate  (cytosol)
   Genes: GLYMA.08G067500 or GLYMA.08G182300 or GLYMA.07G182300 or GLYMA.15G050100 or GLYMA.18G193600 or GLYMA.16G168000 or GLYMA.07G142700 or GLYMA.20G166400 or GLYMA.10G225400

1112. 6-PHOSPHOFRUCTO-2-KINASE-RXN
   ATP + beta;-D-fructofuranose 6-phosphate → H+ + ADP + beta;-D-fructose 2,6-bisphosphate  (cytosol)
   Genes: GLYMA.02G228700 or GLYMA.14G195700 or GLYMA.11G172000 or GLYMA.18G060600 or GLYMA.06G028800 or GLYMA.11G169700 or GLYMA.11G172200

1113. 3.1.3.46-RXN
   H2O + beta;-D-fructose 2,6-bisphosphate → phosphate + beta;-D-fructofuranose 6-phosphate  (cytosol)
   Genes: GLYMA.11G172200 or GLYMA.06G028800 or GLYMA.02G228700 or GLYMA.14G195700 or GLYMA.11G172000 or GLYMA.18G060600 or GLYMA.11G169700

1114. 6PFRUCTPHOS-RXN
   ATP + beta;-D-fructofuranose 6-phosphate → H+ + ADP + fructose 1,6-bisphosphate  (cytosol)
   Genes: GLYMA.06G243200 or GLYMA.09G161200 or GLYMA.14G073100 or GLYMA.04G030600 or GLYMA.12G016500 or GLYMA.11G108900 or GLYMA.05G224900 or GLYMA.02G040300 or GLYMA.06G088600 or GLYMA.04G086900 or GLYMA.08G280700 or GLYMA.01G005400 or GLYMA.07G126400 or GLYMA.08G199800 or GLYMA.08G031700 or GLYMA.15G020900 or GLYMA.20G195700 or GLYMA.13G353400 or GLYMA.07G014300 or GLYMA.01G024800 or GLYMA.18G145500 or GLYMA.07G269500 or GLYMA.10G194300

1115. MANNPISOM-RXN
   alpha;-D-mannose 6-phosphate ⇌ beta;-D-fructofuranose 6-phosphate  (cytosol)
   Genes: GLYMA.08G365900 or GLYMA.18G296300 or GLYMA.13G045700 or GLYMA.19G049300

1116. RXN-14812
   D-fructose 6-phosphate ⇌ beta;-D-fructofuranose 6-phosphate  (cytosol)

1117. SUCROSE-PHOSPHATE-SYNTHASE-RXN
   UDP-alpha;-D-glucose + beta;-D-fructofuranose 6-phosphate → H+ + UDP + sucrose 6F-phosphate  (cytosol)
   Genes: GLYMA.04G110200 or GLYMA.17G109700 or GLYMA.14G029100 or GLYMA.13G161600 or GLYMA.08G308600 or GLYMA.06G323700 or GLYMA.18G108100

1118. SUCROSE-PHOSPHATASE-RXN
   H2O + sucrose 6F-phosphate → phosphate + sucrose  (cytosol)
   Genes: GLYMA.10G120100 or GLYMA.10G086600 or GLYMA.20G070500

1119. Sucrose_tx
   Pumped-PROTON_c ⇌ H+ + sucrose  (cytosol)

1120. PHOSPHOGLUCMUT-RXN
   alpha;-D-glucose 1-phosphate ⇌ beta;-D-glucose 6-phosphate  (cytosol)
   Genes: GLYMA.10G241000 or GLYMA.20G153600

1121. RXN-6182
   alpha;-D-glucose 6-phosphate → beta;-D-fructofuranose 6-phosphate  (cytosol)

1122. TREHALOSE6PSYN-RXN
   UDP-alpha;-D-glucose + alpha;-D-glucose 6-phosphate → H+ + UDP + alpha;,alpha;-trehalose 6-phosphate  (cytosol)
   Genes: GLYMA.06G184200 or GLYMA.08G120800 or GLYMA.15G210100 or GLYMA.01G031900 or GLYMA.06G275600 or GLYMA.17G067800 or GLYMA.07G169000 or GLYMA.05G036100 or GLYMA.02G086200 or GLYMA.18G136200 or GLYMA.05G163600 or GLYMA.08G288600 or GLYMA.10G270800 or GLYMA.12G234200 or GLYMA.13G092500 or GLYMA.13G264600 or GLYMA.20G120300 or GLYMA.02G033500 or GLYMA.07G172000 or GLYMA.12G129800 or GLYMA.04G180900

1123. TREHALOSEPHOSPHA-RXN
   H2O + alpha;,alpha;-trehalose 6-phosphate → phosphate + alpha;,alpha;-trehalose  (cytosol)
   Genes: GLYMA.08G137500 or GLYMA.06G318400 or GLYMA.14G171700 or GLYMA.07G165100 or GLYMA.16G025600 or GLYMA.11G239300 or GLYMA.13G088300 or GLYMA.04G103600 or GLYMA.12G005200 or GLYMA.17G138700 or GLYMA.18G018100 or GLYMA.04G237900 or GLYMA.06G104800 or GLYMA.05G179800 or GLYMA.04G119700 or GLYMA.09G231400 or GLYMA.12G146200 or GLYMA.09G146300 or GLYMA.06G126300 or GLYMA.11G168300 or GLYMA.12G129800 or GLYMA.04G180900 or GLYMA.02G086200 or GLYMA.05G036100 or GLYMA.20G120300 or GLYMA.07G172000 or GLYMA.10G270800 or GLYMA.08G288600 or GLYMA.17G067800 or GLYMA.02G033500 or GLYMA.06G275600 or GLYMA.13G092500 or GLYMA.06G184200 or GLYMA.18G136200 or GLYMA.01G031900 or GLYMA.01G092600 or GLYMA.18G108500

1124. TREHALA-RXN
   H2O + alpha;,alpha;-trehalose → beta;-D-glucose + alpha;-D-glucose  (cytosol)
   Genes: GLYMA.05G219800

1125. fructokinase
   ATP + beta;-D-fructofuranose → H+ + ADP + beta;-D-fructofuranose 6-phosphate  (cytosol)
   Genes: GLYMA.17G182400 or GLYMA.09G144600 or GLYMA.17G257800 or GLYMA.14G218800 or GLYMA.07G124500 or GLYMA.05G110500 or GLYMA.17G156200 or GLYMA.12G021700 or GLYMA.11G015800 or GLYMA.01G226900 or GLYMA.11G095600 or GLYMA.10G034000 or GLYMA.13G120200 or GLYMA.10G240800 or GLYMA.11G127200 or GLYMA.01G109700 or GLYMA.20G153900 or GLYMA.09G266300 or GLYMA.18G224400 or GLYMA.10G176900 or GLYMA.01G062100 or GLYMA.03G074800 or GLYMA.15G029800 or GLYMA.20G213300 or GLYMA.02G120300 or GLYMA.12G051800 or GLYMA.02G245800 or GLYMA.13G344500 or GLYMA.16G200600 or GLYMA.09G148900 or GLYMA.14G215900